Pathway: Biosynthesis of amino acids - Pogoniulus pusillus (red-fronted tinkerbird)
KEGG pathway ppus01230
Organism: Pogoniulus pusillus (red-fronted tinkerbird) (Eukaryotes > Animals > Birds > other Telluraves)
Projected from a reference pathway through KEGG orthologs, so not all of it need apply to this organism.
Only part of this genome's gene assignments is listed here.
Class: Pathway map

This map presents a modular architecture of the biosynthesis pathways of twenty amino acids, which may be viewed as consisting of the core part and its extensions. The core part is the KEGG module for conversion of three-carbon compounds from glyceraldehyde-3P to pyruvate, together with the pathways around serine and glycine. This KEGG module is the most conserved one in the KEGG MODULE database and is found in almost all the completely sequenced genomes. The extensions are the pathways containing the reaction modules RM001, RM033, RM032, and RM002 for biosynthesis of branched-chain amino acids (left) and basic amino acids (bottom), and the pathways for biosynthesis of histidine and aromatic amino acids (top right). It is interesting to note that the so-called essential amino acids that cannot be synthesized in human and other organisms generally appear in these extensions. Furthermore, the bottom extension of basic amino acids appears to be most divergent containing multiple pathways for lysine biosynthesis and multiple gene sets for arginine biosynthesis.

Glycolysis, core module involving three-carbon compounds (module M00002, complete in this genome)
1) Glycerone phosphate <=> D-Glyceraldehyde 3-phosphate. D-Glyceraldehyde 3-phosphate <=> Glycerone phosphate (R01015, EC 5.3.1.1). Catalysed by triosephosphate isomerase (TIM): TPI1 (135182091).
2) D-Glyceraldehyde 3-phosphate <=> 3-Phospho-D-glyceroyl phosphate. D-Glyceraldehyde 3-phosphate + Orthophosphate + NAD+ <=> 3-Phospho-D-glyceroyl phosphate + NADH + H+ (R01061, EC 1.2.1.12). Catalysed by glyceraldehyde 3-phosphate dehydrogenase (phosphorylating): GAPDH (135182106).
3) 3-Phospho-D-glyceroyl phosphate <=> 3-Phospho-D-glycerate. ATP + 3-Phospho-D-glycerate <=> ADP + 3-Phospho-D-glyceroyl phosphate (R01512, EC 2.7.2.3). Catalysed by phosphoglycerate kinase: PGK1 (135183986).
4) 3-Phospho-D-glycerate <=> 2-Phospho-D-glycerate. 2-Phospho-D-glycerate <=> 3-Phospho-D-glycerate (R01518, EC 5.4.2.11). Catalysed by 2,3-bisphosphoglycerate-dependent phosphoglycerate mutase: PGAM1 (135176016).
5) 2-Phospho-D-glycerate <=> Phosphoenolpyruvate. 2-Phospho-D-glycerate <=> Phosphoenolpyruvate + H2O (R00658, EC 4.2.1.11). Catalysed by enolase 1/2/3: ENO2 (135182087), ENO1 (135190453); enolase 4: ENO4 (135175896).
6) Phosphoenolpyruvate => Pyruvate. ATP + Pyruvate <=> ADP + Phosphoenolpyruvate (R00200, EC 2.7.1.40). Catalysed by pyruvate kinase: PKM (135182776).

Urea cycle (module M00029, complete in this genome)
1) Ammonia => Carbamoyl phosphate. 2 ATP + Ammonia + CO2 + H2O <=> 2 ADP + Orthophosphate + Carbamoyl phosphate (R00149, EC 6.3.4.16). Catalysed by carbamoyl-phosphate synthase (ammonia): CPS1 (135186284).
2) Carbamoyl phosphate + L-Ornithine => L-Citrulline. Carbamoyl phosphate + L-Ornithine <=> Orthophosphate + L-Citrulline (R01398, EC 2.1.3.3). Catalysed by ornithine carbamoyltransferase: OTC (135179869).
3) L-Citrulline + L-Aspartate => N-(L-Arginino)succinate. ATP + L-Citrulline + L-Aspartate <=> AMP + Diphosphate + N-(L-Arginino)succinate (R01954, EC 6.3.4.5). Catalysed by argininosuccinate synthase: ASS1 (135190135).
4) N-(L-Arginino)succinate => L-Arginine + Fumarate. N-(L-Arginino)succinate <=> Fumarate + L-Arginine (R01086, EC 4.3.2.1). Catalysed by argininosuccinate lyase: 135187257.
5) L-Arginine => L-Ornithine + Urea. L-Arginine + H2O <=> L-Ornithine + Urea (R00551, EC 3.5.3.1). Catalysed by arginase: ARG2 (135175556).

Pentose phosphate pathway, non-oxidative phase, fructose-6P => ribose-5P (module M00007, complete in this genome)
1) D-Fructose 6-phosphate + D-Glyceraldehyde 3-phosphate <=> D-Erythrose 4-phosphate + D-Xylulose 5-phosphate (R01067, EC 2.2.1.1). Catalysed by transketolase: TKT (135182503).
2) D-Erythrose 4-phosphate + D-Fructose 6-phosphate <=> Sedoheptulose 7-phosphate + D-Glyceraldehyde 3-phosphate. Sedoheptulose 7-phosphate + D-Glyceraldehyde 3-phosphate <=> D-Erythrose 4-phosphate + D-Fructose 6-phosphate (R08575, EC 2.2.1.2). Catalysed by transaldolase: TALDO1 (135185981).
3) Sedoheptulose 7-phosphate + D-Glyceraldehyde 3-phosphate <=> D-Ribose 5-phosphate + D-Xylulose 5-phosphate (R01641, EC 2.2.1.1). Catalysed by transketolase: TKT.
4) D-Xylulose 5-phosphate <=> D-Ribulose 5-phosphate. D-Ribulose 5-phosphate <=> D-Xylulose 5-phosphate (R01529, EC 5.1.3.1). Catalysed by ribulose-phosphate 3-epimerase: RPE (135186278).
5) D-Ribulose 5-phosphate <=> D-Ribose 5-phosphate. D-Ribose 5-phosphate <=> D-Ribulose 5-phosphate (R01056, EC 5.3.1.6). Catalysed by ribose 5-phosphate isomerase A: RPIA (135179639).

Citrate cycle, first carbon oxidation, oxaloacetate => 2-oxoglutarate (module M00010, complete in this genome)
1) Oxaloacetate + Acetyl-CoA => Citrate. Citrate + CoA <=> Acetyl-CoA + H2O + Oxaloacetate (R00351, EC 2.3.3.1). Catalysed by citrate synthase: CS (135173945).
2) Citrate => Isocitrate. Citrate <=> cis-Aconitate + H2O (R01325, EC 4.2.1.3). Catalysed by aconitate hydratase: ACO1 (135173252), ACO2 (135181783). Then: Isocitrate <=> cis-Aconitate + H2O (R01900, EC 4.2.1.3). Catalysed by aconitate hydratase: ACO1, ACO2. Alternatively: Citrate <=> Isocitrate (R01324, EC 4.2.1.3). Catalysed by aconitate hydratase: ACO1, ACO2.
3) Isocitrate => 2-Oxoglutarate. Isocitrate + NADP+ <=> Oxalosuccinate + NADPH + H+ (R01899, EC 1.1.1.42). Catalysed by isocitrate dehydrogenase: IDH2 (135183059), IDH1 (135185123). Then: Oxalosuccinate <=> 2-Oxoglutarate + CO2 (R00268, EC 1.1.1.42). Catalysed by isocitrate dehydrogenase: IDH2, IDH1. Alternatively: Isocitrate + NADP+ <=> 2-Oxoglutarate + CO2 + NADPH + H+ (R00267, EC 1.1.1.42). Catalysed by isocitrate dehydrogenase: IDH2, IDH1. Alternatively: Isocitrate + NAD+ <=> 2-Oxoglutarate + CO2 + NADH + H+ (R00709, EC 1.1.1.41). Catalysed by isocitrate dehydrogenase (NAD+): IDH3B (135179444), IDH3A (135182857).

Serine biosynthesis, glycerate-3P => serine (module M00020, complete in this genome)
1) 3-Phospho-D-glycerate <=> 3-Phosphonooxypyruvate. 3-Phospho-D-glycerate + NAD+ <=> 3-Phosphonooxypyruvate + NADH + H+ (R01513, EC 1.1.1.95). Catalysed by D-3-phosphoglycerate dehydrogenase / 2-oxoglutarate reductase: PHGDH (135177361).
2) 3-Phosphonooxypyruvate <=> O-Phospho-L-serine. O-Phospho-L-serine + 2-Oxoglutarate <=> 3-Phosphonooxypyruvate + L-Glutamate (R04173, EC 2.6.1.52). Catalysed by phosphoserine aminotransferase: PSAT1 (135173457).
3) O-Phospho-L-serine => L-Serine. O-Phospho-L-serine + H2O <=> L-Serine + Orthophosphate (R00582, EC 3.1.3.3). Catalysed by phosphoserine phosphatase: PSPH (135187292).

Proline biosynthesis, glutamate => proline (module M00015, complete in this genome)
1) L-Glutamate => L-Glutamyl 5-phosphate. ATP + L-Glutamate <=> ADP + L-Glutamyl 5-phosphate (R00239, EC 2.7.2.11). Catalysed by delta-1-pyrroline-5-carboxylate synthetase: ALDH18A1 (135188621).
2) L-Glutamyl 5-phosphate => L-Glutamate 5-semialdehyde. L-Glutamate 5-semialdehyde + Orthophosphate + NADP+ <=> L-Glutamyl 5-phosphate + NADPH + H+ (R03313, EC 1.2.1.41). Catalysed by delta-1-pyrroline-5-carboxylate synthetase: ALDH18A1.
3) L-Glutamate 5-semialdehyde => (S)-1-Pyrroline-5-carboxylate. L-Glutamate 5-semialdehyde <=> (S)-1-Pyrroline-5-carboxylate + H2O (R03314). Non-enzymatic.
4) (S)-1-Pyrroline-5-carboxylate => L-Proline. L-Proline + NADP+ <=> (S)-1-Pyrroline-5-carboxylate + NADPH + H+ (R01251, EC 1.5.1.2). Catalysed by pyrroline-5-carboxylate reductase: PYCR1 (135179253), PYCR3 (135181334).

Further reactions
3-Methyl-2-oxobutanoic acid <=> L-Valine. L-Valine + 2-Oxoglutarate <=> 3-Methyl-2-oxobutanoic acid + L-Glutamate (R01214, EC 2.6.1.42). Catalysed by branched-chain amino acid aminotransferase: BCAT1 (135182134).
(S)-3-Methyl-2-oxopentanoic acid <=> L-Isoleucine. L-Isoleucine + 2-Oxoglutarate <=> (S)-3-Methyl-2-oxopentanoic acid + L-Glutamate (R02199, EC 2.6.1.42). Catalysed by branched-chain amino acid aminotransferase: BCAT1.
L-Homocysteine => L-Methionine. 5-Methyltetrahydrofolate + L-Homocysteine <=> Tetrahydrofolate + L-Methionine (R00946, EC 2.1.1.13). Catalysed by 5-methyltetrahydrofolate--homocysteine methyltransferase: MTR (135183519).
L-Threonine => 2-Oxobutanoate. L-Threonine <=> 2-Oxobutanoate + Ammonia (R00996, EC 4.3.1.19). Catalysed by threonine dehydratase: 135176365; L-serine/L-threonine ammonia-lyase: SDSL (135188760).
L-Methionine => S-Adenosyl-L-methionine. Orthophosphate + Diphosphate + S-Adenosyl-L-methionine <=> ATP + L-Methionine + H2O (R00177, EC 2.5.1.6). Catalysed by S-adenosylmethionine synthetase: MAT1A (135176353), MAT2B (135185198), 135192999.
L-Cystathionine => L-Cysteine. L-Cystathionine + H2O <=> L-Cysteine + Ammonia + 2-Oxobutanoate (R01001, EC 4.4.1.1). Catalysed by cystathionine gamma-lyase: CTH (135177479).
N-Acetylornithine => L-Ornithine. N-Acetylornithine + H2O <=> Acetate + L-Ornithine (R00669, EC 3.5.1.14). Catalysed by aminoacylase: ACY1 (135182472).
D-Fructose 6-phosphate <=> D-Fructose 1,6-bisphosphate. ATP + D-Fructose 6-phosphate <=> ADP + D-Fructose 1,6-bisphosphate (R00756, EC 2.7.1.11). Catalysed by 6-phosphofructokinase 1: PFKM (135173916), PFKL (135180477), PFKP (135185652).
D-Fructose 1,6-bisphosphate <=> D-Glyceraldehyde 3-phosphate. D-Fructose 1,6-bisphosphate <=> Glycerone phosphate + D-Glyceraldehyde 3-phosphate (R01068, EC 4.1.2.13). Catalysed by fructose-bisphosphate aldolase, class I: 135174015, ALDOC (135187455), ALDOB (135193036).
Phenylpyruvate => L-Phenylalanine. L-Phenylalanine + 2-Oxoglutarate <=> Phenylpyruvate + L-Glutamate (R00694, EC 2.6.1.1). Catalysed by aspartate aminotransferase, cytoplasmic: GOT1 (135176036); aspartate aminotransferase, mitochondrial: GOT2 (135184628).
3-(4-Hydroxyphenyl)pyruvate => L-Tyrosine. L-Tyrosine + 2-Oxoglutarate <=> 3-(4-Hydroxyphenyl)pyruvate + L-Glutamate (R00734, EC 2.6.1.1). Catalysed by aspartate aminotransferase, cytoplasmic: GOT1; aspartate aminotransferase, mitochondrial: GOT2.
D-Ribose 5-phosphate => 5-Phospho-alpha-D-ribose 1-diphosphate. ATP + D-Ribose 5-phosphate <=> AMP + 5-Phospho-alpha-D-ribose 1-diphosphate (R01049, EC 2.7.6.1). Catalysed by ribose-phosphate pyrophosphokinase: PRPS2 (135175637), PRPS1 (135184101).
L-Aspartate <=> Oxaloacetate. L-Aspartate + 2-Oxoglutarate <=> Oxaloacetate + L-Glutamate (R00355, EC 2.6.1.1). Catalysed by aspartate aminotransferase, cytoplasmic: GOT1; aspartate aminotransferase, mitochondrial: GOT2.
L-Aspartate => L-Asparagine. ATP + L-Aspartate + L-Glutamine + H2O <=> AMP + Diphosphate + L-Asparagine + L-Glutamate (R00578, EC 6.3.5.4). Catalysed by asparagine synthase (glutamine-hydrolysing): ASNS (135187847).
L-Glutamate => L-Glutamine. ATP + L-Glutamate + Ammonia <=> ADP + Orthophosphate + L-Glutamine (R00253, EC 6.3.1.2). Catalysed by glutamine synthetase: GLUL (135177757), 135190031.
L-Threonine <=> Glycine. L-Threonine <=> Glycine + Acetaldehyde (R00751, EC 4.1.2.48). Catalysed by threonine aldolase: 135179240.
Glycine <=> L-Serine. 5,10-Methylenetetrahydrofolate + Glycine + H2O <=> Tetrahydrofolate + L-Serine (R00945, EC 2.1.2.1). Catalysed by glycine hydroxymethyltransferase: SHMT2 (135174289), SHMT1 (135180794).
L-Serine => Pyruvate. L-Serine <=> Pyruvate + Ammonia (R00220, EC 4.3.1.17, 4.3.1.19). Catalysed by threonine dehydratase: 135176365; L-serine/L-threonine ammonia-lyase: SDSL.
(S)-1-Pyrroline-5-carboxylate => L-Proline. L-Proline + NAD+ <=> (S)-1-Pyrroline-5-carboxylate + NADH + H+ (R01248, EC 1.5.1.2). Catalysed by pyrroline-5-carboxylate reductase: PYCR1, PYCR3.
L-Phenylalanine => L-Tyrosine. Tetrahydrobiopterin + L-Phenylalanine + Oxygen <=> Dihydrobiopterin + L-Tyrosine + H2O (R01795, EC 1.14.16.1). Catalysed by phenylalanine-4-hydroxylase: PAH (135181572).
L-Leucine <=> 4-Methyl-2-oxopentanoate. L-Leucine + 2-Oxoglutarate <=> 4-Methyl-2-oxopentanoate + L-Glutamate (R01090, EC 2.6.1.42). Catalysed by branched-chain amino acid aminotransferase: BCAT1.

Modules complete in this genome
Serine biosynthesis, glycerate-3P => serine (M00020)
Urea cycle (M00029)
Citrate cycle, first carbon oxidation, oxaloacetate => 2-oxoglutarate (M00010)
Glycolysis, core module involving three-carbon compounds (M00002)
PRPP biosynthesis, ribose-5P => PRPP (M00005)
Pentose phosphate pathway, non-oxidative phase, fructose-6P => ribose-5P (M00007)
Proline biosynthesis, glutamate => proline (M00015)
Arginine biosynthesis, ornithine => arginine (M00844)
